AGORA2 Acinetobacter baumannii OIFC074: Glycerophospholipid metabolism (part 2 of 2)
Organism: Acinetobacter baumannii OIFC074
182 reactions and 24 genes.

reaction | equation | compartment | EC | gene rule | PMID
DASYNI14: isotetradecanoyl-phosphatidate cytidylyltransferase | CTP + H+ + 1,2-diisotetradecanoyl-sn-glycerol 3-phosphate (12-methyl-tridecanoyl, iso-C14) -> CDP-1,2-diisotetradecanoylglycerol (12-methyl-tridecanoyl, iso-C14) + Diphosphate | cytosol | 2.7.7.41 | ACIN5074_RS13090 | -
PGSAI14: isotetradecanoyl-CDPdiacylglycerolsn-glycerol-3-phosphate 3-phosphatidyltransferase | CDP-1,2-diisotetradecanoylglycerol (12-methyl-tridecanoyl, iso-C14) + Glycerol 3-phosphate -> CMP + H+ + Phosphatidylglycerophosphate (12-methyltridecanoyl, iso-C14) | cytosol | 2.7.8.5 | ACIN5074_RS06020 | -
PGPPI14: isotetradecanoyl-Phosphatidylglycerophosphate phosphohydrolase | H2O + Phosphatidylglycerophosphate (12-methyltridecanoyl, iso-C14) -> Phosphatidylglycerol (12-methyltridecanoyl, iso-C14) + phosphate | cytosol | 3.1.3.27 | ACIN5074_RS0104795 | -
PSSAI14: isotetradecanoyl-CDPdiacylglycerol-serine O-phosphatidyltransferase | CDP-1,2-diisotetradecanoylglycerol (12-methyl-tridecanoyl, iso-C14) + L-serine -> CMP + H+ + Phosphatidylserine (12-methyl-tridecanoyl, iso-C14) | cytosol | 2.7.8.8 | ACIN5074_RS12910 | -
PSDI14: isotetradecanoyl-phosphatidylserine decarboxylase | H+ + Phosphatidylserine (12-methyl-tridecanoyl, iso-C14) -> CO2 + Phosphatidylethanolamine (12-methyl-tridecanoyl, iso-C14) | cytosol | 4.1.1.65 | ACIN5074_RS21455 | -
G3PATI15: isopentadecanoyl-glycerol-3-phosphate O-acyltransferase | Glycerol 3-phosphate + H+ + fa3coa,Iso-C15:0 CoA Isopentadecanoyl-CoA -> 1-isopentadecanoyl-sn-glycerol 3-phosphate (13-methyl-tetradecanoyl, iso-C15) + CoA | cytosol | 2.3.1.15 | ACIN5074_RS12530 | -
ACOAAGPATI15: isopentadecanoyl-1-acylglycerol-3-phosphate O-acyltransferase | 1-isopentadecanoyl-sn-glycerol 3-phosphate (13-methyl-tetradecanoyl, iso-C15) + fa3coa,Iso-C15:0 CoA Isopentadecanoyl-CoA -> CoA + H+ + 1,2-diisopentadecanoyl-sn-glycerol 3-phosphate (13-methyl-tetradecanoyl, iso-C15) | cytosol | 2.3.1.51 | ACIN5074_RS05530 or ACIN5074_RS12025 | -
DASYNI15: isopentadecanoyl-phosphatidate cytidylyltransferase | CTP + H+ + 1,2-diisopentadecanoyl-sn-glycerol 3-phosphate (13-methyl-tetradecanoyl, iso-C15) -> CDP-1,2-diisopentadecanoylglycerol (13-methyl-tetradecanoyl, iso-C15) + Diphosphate | cytosol | 2.7.7.41 | ACIN5074_RS13090 | -
PGSAI15: isopentadecanoyl-CDPdiacylglycerolsn-glycerol-3-phosphate 3-phosphatidyltransferase | CDP-1,2-diisopentadecanoylglycerol (13-methyl-tetradecanoyl, iso-C15) + Glycerol 3-phosphate -> CMP + H+ + Phosphatidylglycerophosphate (13-methyltetradecanoyl, iso-C15) | cytosol | 2.7.8.5 | ACIN5074_RS06020 | -
PGPPI15: isopentadecanoyl-Phosphatidylglycerophosphate phosphohydrolase | H2O + Phosphatidylglycerophosphate (13-methyltetradecanoyl, iso-C15) -> Phosphatidylglycerol (13-methyltetradecanoyl, iso-C15) + phosphate | cytosol | 3.1.3.27 | ACIN5074_RS0104795 | -
PSSAI15: isopentadecanoyl-CDPdiacylglycerol-serine O-phosphatidyltransferase | CDP-1,2-diisopentadecanoylglycerol (13-methyl-tetradecanoyl, iso-C15) + L-serine -> CMP + H+ + Phosphatidylserine (13-methyl-tetradecanoyl, iso-C15) | cytosol | 2.7.8.8 | ACIN5074_RS12910 | -
PSDI15: isopentadecanoyl-phosphatidylserine decarboxylase | H+ + Phosphatidylserine (13-methyl-tetradecanoyl, iso-C15) -> CO2 + Phosphatidylethanolamine (13-methyl-tetradecanoyl, iso-C15) | cytosol | 4.1.1.65 | ACIN5074_RS21455 | -
G3PATI16: isohexadecanoyl-glycerol-3-phosphate O-acyltransferase | Glycerol 3-phosphate + H+ + fa6coa,Iso-C16:0 CoA Isohexadecanoyl-CoA -> 1-isohexadecanoyl-sn-glycerol 3-phosphate (14-methyl-pentadecanoyl, iso-C16) + CoA | cytosol | 2.3.1.15 | ACIN5074_RS12530 | -
ACOAAGPATI16: isohexadecanoyl-1-acylglycerol-3-phosphate O-acyltransferase | 1-isohexadecanoyl-sn-glycerol 3-phosphate (14-methyl-pentadecanoyl, iso-C16) + fa6coa,Iso-C16:0 CoA Isohexadecanoyl-CoA -> CoA + H+ + 1,2-diisohexadecanoyl-sn-glycerol 3-phosphate (14-methyl-pentadecanoyl, iso-C16) | cytosol | 2.3.1.51 | ACIN5074_RS12025 or ACIN5074_RS05530 | -
DASYNI16: isohexadecanoyl-phosphatidate cytidylyltransferase | CTP + H+ + 1,2-diisohexadecanoyl-sn-glycerol 3-phosphate (14-methyl-pentadecanoyl, iso-C16) -> CDP-1,2-diisohexadecanoylglycerol (14-methyl-pentadecanoyl, iso-C16) + Diphosphate | cytosol | 2.7.7.41 | ACIN5074_RS13090 | -
PGSAI16: isohexadecanoyl-CDPdiacylglycerolsn-glycerol-3-phosphate 3-phosphatidyltransferase | CDP-1,2-diisohexadecanoylglycerol (14-methyl-pentadecanoyl, iso-C16) + Glycerol 3-phosphate -> CMP + H+ + Phosphatidylglycerophosphate (14-methylpentadecanoyl, iso-C16) | cytosol | 2.7.8.5 | ACIN5074_RS06020 | -
PGPPI16: isohexadecanoyl-Phosphatidylglycerophosphate phosphohydrolase | H2O + Phosphatidylglycerophosphate (14-methylpentadecanoyl, iso-C16) -> Phosphatidylglycerol (14-methylpentadecanoyl, iso-C16) + phosphate | cytosol | 3.1.3.27 | ACIN5074_RS0104795 | -
PSSAI16: isohexadecanoyl-CDPdiacylglycerol-serine O-phosphatidyltransferase | CDP-1,2-diisohexadecanoylglycerol (14-methyl-pentadecanoyl, iso-C16) + L-serine -> CMP + H+ + Phosphatidylserine (14-methyl-pentadecanoyl, iso-C16) | cytosol | 2.7.8.8 | ACIN5074_RS12910 | -
PSDI16: isohexadecanoyl-phosphatidylserine decarboxylase | H+ + Phosphatidylserine (14-methyl-pentadecanoyl, iso-C16) -> CO2 + Phosphatidylethanolamine (14-methyl-pentadecanoyl, iso-C16) | cytosol | 4.1.1.65 | ACIN5074_RS21455 | -
G3PATI17: isoheptadecanoyl-glycerol-3-phosphate O-acyltransferase | Glycerol 3-phosphate + fa11coa, Iso-C17:0 CoA Isoheptadecanoyl-CoA -> 1-isoheptadecanoyl-sn-glycerol 3-phosphate (15-methyl-hexadecanoyl, iso-C17) + CoA | cytosol | 2.3.1.15 | ACIN5074_RS12530 | -
ACOAAGPATI17: isoheptadecanoyl-1-acylglycerol-3-phosphate O-acyltransferase | 1-isoheptadecanoyl-sn-glycerol 3-phosphate (15-methyl-hexadecanoyl, iso-C17) + fa11coa, Iso-C17:0 CoA Isoheptadecanoyl-CoA -> CoA + 1,2-diisoheptadecanoyl-sn-glycerol 3-phosphate (15-methyl-hexadecanoyl, iso-C17) | cytosol | 2.3.1.51 | ACIN5074_RS12025 or ACIN5074_RS05530 | -
DASYNI17: isoheptadecanoyl-phosphatidate cytidylyltransferase | CTP + H+ + 1,2-diisoheptadecanoyl-sn-glycerol 3-phosphate (15-methyl-hexadecanoyl, iso-C17) -> CDP-1,2-diisoheptadecanoylglycerol (15-methyl-hexadecanoyl, iso-C17) + Diphosphate | cytosol | 2.7.7.41 | ACIN5074_RS13090 | -
PGSAI17: isoheptadecanoyl-CDPdiacylglycerolsn-glycerol-3-phosphate 3-phosphatidyltransferase | CDP-1,2-diisoheptadecanoylglycerol (15-methyl-hexadecanoyl, iso-C17) + Glycerol 3-phosphate -> CMP + H+ + Phosphatidylglycerophosphate (15-methyl-hexadecanoyl, iso-C17) | cytosol | 2.7.8.5 | ACIN5074_RS06020 | -
PGPPI17: isoheptadecanoyl-Phosphatidylglycerophosphate phosphohydrolase | H2O + Phosphatidylglycerophosphate (15-methyl-hexadecanoyl, iso-C17) -> Phosphatidylglycerol (15-methyl-hexadecanoyl, iso-C17) + phosphate | cytosol | 3.1.3.27 | ACIN5074_RS0104795 | -
PSSAI17: isoheptadecanoyl-CDPdiacylglycerol-serine O-phosphatidyltransferase | CDP-1,2-diisoheptadecanoylglycerol (15-methyl-hexadecanoyl, iso-C17) + L-serine -> CMP + H+ + Phosphatidylserine (15-methyl-hexadecanoyl, iso-C17) | cytosol | 2.7.8.8 | ACIN5074_RS12910 | -
PSDI17: isoheptadecanoyl-phosphatidylserine decarboxylase | H+ + Phosphatidylserine (15-methyl-hexadecanoyl, iso-C17) -> CO2 + Phosphatidylethanolamine (15-methyl-hexadecanoyl, iso-C17) | cytosol | 4.1.1.65 | ACIN5074_RS21455 | -
G3PD1: Glycerol-3-Phosphate Dehydrogenase (NAD) | Glycerol 3-phosphate + NAD+ <-> Dihydroxyacetone phosphate + H+ + NADH | cytosol | 1.1.1.94 | ACIN5074_RS06855 | -
ALKP: Alkaline Phosphatase | Dihydroxyacetone phosphate + H2O -> glycerone + phosphate | cytosol | 3.1.3.1 | ACIN5074_RS15990 | -
G3PD2: glycerol-3-phosphate dehydrogenase (NADP) | Glycerol 3-phosphate + NADP+ -> Dihydroxyacetone phosphate + H+ + NADPH | cytosol | 1.1.1.94 | ACIN5074_RS06855 | -
G3PD5: glycerol-3-phosphate dehydrogenase (ubiquinone-8) | Glycerol 3-phosphate + Ubiquinone-8 -> Dihydroxyacetone phosphate + Ubiquinol-8 | cytosol | 1.1.99.5 | ACIN5074_RS17725 | -
G3PD6: glycerol-3-phosphate dehydrogenase (menaquinone-8) | Glycerol 3-phosphate + Menaquinone 8 -> Dihydroxyacetone phosphate + Menaquinol 8 | cytosol | 1.1.99.5 | ACIN5074_RS17725 | -
G3PD7: glycerol-3-phosphate dehydrogenase (demethylmenaquinone-8) | 2-Demethylmenaquinone 8 + Glycerol 3-phosphate -> 2-Demethylmenaquinol 8 + Dihydroxyacetone phosphate | cytosol | 1.1.99.5 | ACIN5074_RS17725 | -
G3PD8i: glycerol 3 phosphate dehydrogenase FAD irreversible | FAD + Glycerol 3-phosphate -> Dihydroxyacetone phosphate + FADH2 | cytosol | - | ACIN5074_RS17725 | -
PSSA140: Phosphatidylserine syntase (n-C14:0) | CDP-1,2-ditetradecanoylglycerol + L-serine -> CMP + H+ + phosphatidylserine (ditetradecanoyl, n-C14:0) | cytosol | 2.7.8.8 | ACIN5074_RS12910 | -
PSD140: Phosphatidylserine decarboxylase (n-C14:0) | H+ + phosphatidylserine (ditetradecanoyl, n-C14:0) -> CO2 + phosphatidylethanolamine (ditetradecanoyl, n-C14:0) | cytosol | 4.1.1.65 | ACIN5074_RS21455 | -
CHCOAL: 6-carboxyhexanoate-CoA ligase | ATP + CoA + Pimelate -> AMP + Pimeloyl-CoA + Diphosphate | cytosol | 6.2.1.14 | - | -
DAGK120: diacylglycerol kinase (n-C12:0) | 1,2-Diacyl-sn-glycerol (didodecanoyl, n-C12:0) + ATP -> ADP + H+ + 1,2-didodecanoyl-sn-glycerol 3-phosphate | cytosol | 2.7.1.107 | ACIN5074_RS19545 | -
DAGK140: diacylglycerol kinase (n-C14:0) | 1,2-Diacyl-sn-glycerol (ditetradecanoyl, n-C14:0) + ATP -> ADP + H+ + 1,2-ditetradecanoyl-sn-glycerol 3-phosphate | cytosol | 2.7.1.107 | ACIN5074_RS19545 | -
DAGK141: diacylglycerol kinase (n-C14:1) | 1,2-Diacyl-sn-glycerol (ditetradec-7-enoyl, n-C14:1) + ATP -> ADP + H+ + 1,2-ditetradec-7-enoyl-sn-glycerol 3-phosphate | cytosol | 2.7.1.107 | ACIN5074_RS19545 | -
DAGK160: diacylglycerol kinase (n-C16:0) | 1,2-Diacyl-sn-glycerol (dihexadecanoyl, n-C16:0) + ATP -> ADP + H+ + 1,2-dihexadecanoyl-sn-glycerol 3-phosphate | cytosol | 2.7.1.107 | ACIN5074_RS19545 | -
DAGK161: diacylglycerol kinase (n-C16:1) | 1,2-Diacyl-sn-glycerol (dihexadec-9-enoyl, n-C16:1) + ATP -> ADP + H+ + 1,2-dihexadec-9-enoyl-sn-glycerol 3-phosphate | cytosol | 2.7.1.107 | ACIN5074_RS19545 | -
DAGK180: diacylglycerol kinase (n-C18:0) | 1,2-Diacyl-sn-glycerol (dioctadecanoyl, n-C18:0) + ATP -> ADP + H+ + 1,2-dioctadecanoyl-sn-glycerol 3-phosphate | cytosol | 2.7.1.107 | ACIN5074_RS19545 | -
DAGK181: diacylglycerol kinase (n-C18:1) | 1,2-Diacyl-sn-glycerol (dioctadec-11-enoyl, n-C18:1) + ATP -> ADP + H+ + 1,2-dioctadec-11-enoyl-sn-glycerol 3-phosphate | cytosol | 2.7.1.107 | ACIN5074_RS19545 | -
GPDDA1: Glycerophosphodiester Phosphodiesterase (Glycerophosphocholine) | sn-Glycero-3-phosphocholine + H2O -> Choline + Glycerol 3-phosphate + H+ | cytosol | 3.1.4.2, 3.1.4.46 | ACIN5074_RS19555 or ACIN5074_RS20760 or ACIN5074_RS19440 | -
IAHDGK: anteisoheptadecanoyl-Diacylglycerol kinase | 1,2-Dianteisoheptadecanoyl-sn-glycerol + ATP -> ADP + H+ + 1,2-dianteisoheptadecanoyl-sn-glycerol 3-phosphate (14-methyl-hexadecanoyl, anteiso-C17) | cytosol | 2.7.1.107 | ACIN5074_RS19545 | -
IAPDGK: anteisopentadecanoyl-Diacylglycerol kinase | 1,2-Dianteisopentadecanoyl-sn-glycerol + ATP -> ADP + H+ + 1,2-dianteisopentadecanoyl-sn-glycerol 3-phosphate (12-methyl-tetradecanoyl, anteiso-C15) | cytosol | 2.7.1.107 | ACIN5074_RS19545 | -
IHDGK: isoheptadecanoyl-Diacylglycerol kinase | 1,2-Diisoheptadecanoyl-sn-glycerol + ATP -> ADP + H+ + 1,2-diisoheptadecanoyl-sn-glycerol 3-phosphate (15-methyl-hexadecanoyl, iso-C17) | cytosol | 2.7.1.107 | ACIN5074_RS19545 | -
IHXDGK: isohexadecanoyl-Diacylglycerol kinase | 1,2-Diisohexadecanoyl-sn-glycerol + ATP -> ADP + H+ + 1,2-diisohexadecanoyl-sn-glycerol 3-phosphate (14-methyl-pentadecanoyl, iso-C16) | cytosol | 2.7.1.107 | ACIN5074_RS19545 | -
IPDGK: isopentadecanoyl-Diacylglycerol kinase | 1,2-Diisopentadecanoyl-sn-glycerol + ATP -> ADP + H+ + 1,2-diisopentadecanoyl-sn-glycerol 3-phosphate (13-methyl-tetradecanoyl, iso-C15) | cytosol | 2.7.1.107 | ACIN5074_RS19545 | -
ITDGK: isotetradecanoyl-Diacylglycerol kinase | 1,2-Diisotetradecanoyl-sn-glycerol + ATP -> ADP + H+ + 1,2-diisotetradecanoyl-sn-glycerol 3-phosphate (12-methyl-tridecanoyl, iso-C14) | cytosol | 2.7.1.107 | ACIN5074_RS19545 | -
LPLIPAL1E120: Lysophospholipase L1 (2-acylglycerophosphoethanolamine, n-C12:0) | 1-Acyl-sn-glycero-3-phosphoethanolamine (n-C12:0) + H2O -> laurate + sn-Glycero-3-phosphoethanolamine + H+ | cytosol | 3.1.1.5 | ACIN5074_RS07295 or ACIN5074_RS05775 or ACIN5074_RS07090 or ACIN5074_RS18705 | -
GPDDA2: Glycerophosphodiester phosphodiesterase (Glycerophosphoethanolamine) | sn-Glycero-3-phosphoethanolamine + H2O -> Ethanolamine + Glycerol 3-phosphate + H+ | cytosol | 3.1.4.46 | ACIN5074_RS20760 or ACIN5074_RS19440 or ACIN5074_RS19555 | -
LPLIPAL1E140: Lysophospholipase L1 (2-acylglycerophosphoethanolamine, n-C14:0) | 1-Acyl-sn-glycero-3-phosphoethanolamine (n-C14:0) + H2O -> sn-Glycero-3-phosphoethanolamine + H+ + tetradecanoate (n-C14:0) | cytosol | 3.1.1.5 | ACIN5074_RS07295 or ACIN5074_RS05775 or ACIN5074_RS07090 or ACIN5074_RS18705 | -
LPLIPAL1E141: Lysophospholipase L1 (2-acylglycerophosphoethanolamine, n-C14:1) | 1-Acyl-sn-glycero-3-phosphoethanolamine (n-C14:1) + H2O -> sn-Glycero-3-phosphoethanolamine + H+ + tetradecenoate (n-C14:1) | cytosol | 3.1.1.5 | ACIN5074_RS05775 or ACIN5074_RS07295 or ACIN5074_RS18705 or ACIN5074_RS07090 | -
LPLIPAL1E160: Lysophospholipase L1 (2-acylglycerophosphoethanolamine, n-C16:0) | 1-Acyl-sn-glycero-3-phosphoethanolamine (n-C16:0) + H2O -> sn-Glycero-3-phosphoethanolamine + H+ + Hexadecanoate (n-C16:0) | cytosol | 3.1.1.5 | ACIN5074_RS05775 or ACIN5074_RS07295 or ACIN5074_RS18705 or ACIN5074_RS07090 | -
LPLIPAL1E161: Lysophospholipase L1 (2-acylglycerophosphoethanolamine, n-C16:1) | 1-Acyl-sn-glycero-3-phosphoethanolamine (n-C16:1) + H2O -> sn-Glycero-3-phosphoethanolamine + H+ + Hexadecenoate (n-C16:1) | cytosol | 3.1.1.5 | ACIN5074_RS07090 or ACIN5074_RS18705 or ACIN5074_RS07295 or ACIN5074_RS05775 | -
LPLIPAL1E180: Lysophospholipase L1 (2-acylglycerophosphoethanolamine, n-C18:0) | 1-Acyl-sn-glycero-3-phosphoethanolamine (n-C18:0) + H2O -> sn-Glycero-3-phosphoethanolamine + H+ + octadecanoate (n-C18:0) | cytosol | 3.1.1.5 | ACIN5074_RS18705 or ACIN5074_RS07090 or ACIN5074_RS05775 or ACIN5074_RS07295 | -
LPLIPAL1E181: Lysophospholipase L1 (2-acylglycerophosphoethanolamine, n-C18:1) | 1-Acyl-sn-glycero-3-phosphoethanolamine (n-C18:1) + H2O -> sn-Glycero-3-phosphoethanolamine + H+ + octadecenoate (n-C18:1) | cytosol | 3.1.1.5 | ACIN5074_RS07295 or ACIN5074_RS05775 or ACIN5074_RS07090 or ACIN5074_RS18705 | -
LPLIPAL1G120: Lysophospholipase L1 (2-acylglycerophosphoglycerol, n-C12:0) | 1-Acyl-sn-glycero-3-phosphoglycerol (n-C12:0) + H2O -> laurate + Glycerophosphoglycerol + H+ | cytosol | 3.1.1.5 | ACIN5074_RS05775 or ACIN5074_RS07295 or ACIN5074_RS18705 or ACIN5074_RS07090 | -
GPDDA4: Glycerophosphodiester phosphodiesterase (Glycerophosphoglycerol) | Glycerophosphoglycerol + H2O -> Glycerol 3-phosphate + Glycerol + H+ | cytosol | 3.1.4.46 | ACIN5074_RS19555 or ACIN5074_RS20760 or ACIN5074_RS19440 | -
LPLIPAL1G140: Lysophospholipase L1 (2-acylglycerophosphoglycerol, n-C14:0) | 1-Acyl-sn-glycero-3-phosphoglycerol (n-C14:0) + H2O -> Glycerophosphoglycerol + H+ + tetradecanoate (n-C14:0) | cytosol | 3.1.1.5 | ACIN5074_RS18705 or ACIN5074_RS07090 or ACIN5074_RS05775 or ACIN5074_RS07295 | -
LPLIPAL1G141: Lysophospholipase L1 (2-acylglycerophosphoglycerol, n-C14:1) | 1-Acyl-sn-glycero-3-phosphoglycerol (n-C14:1) + H2O -> Glycerophosphoglycerol + H+ + tetradecenoate (n-C14:1) | cytosol | 3.1.1.5 | ACIN5074_RS18705 or ACIN5074_RS07090 or ACIN5074_RS05775 or ACIN5074_RS07295 | -
LPLIPAL1G160: Lysophospholipase L1 (2-acylglycerophosphoglycerol, n-C16:0) | 1-Acyl-sn-glycero-3-phosphoglycerol (n-C16:0) + H2O -> Glycerophosphoglycerol + H+ + Hexadecanoate (n-C16:0) | cytosol | 3.1.1.5 | ACIN5074_RS07295 or ACIN5074_RS05775 or ACIN5074_RS07090 or ACIN5074_RS18705 | -
LPLIPAL1G161: Lysophospholipase L1 (2-acylglycerophosphoglycerol, n-C16:1) | 1-Acyl-sn-glycero-3-phosphoglycerol (n-C16:1) + H2O -> Glycerophosphoglycerol + H+ + Hexadecenoate (n-C16:1) | cytosol | 3.1.1.5 | ACIN5074_RS18705 or ACIN5074_RS07090 or ACIN5074_RS05775 or ACIN5074_RS07295 | -
LPLIPAL1G180: Lysophospholipase L1 (2-acylglycerophosphoglycerol, n-C18:0) | 1-Acyl-sn-glycero-3-phosphoglycerol (n-C18:0) + H2O -> Glycerophosphoglycerol + H+ + octadecanoate (n-C18:0) | cytosol | 3.1.1.5 | ACIN5074_RS07090 or ACIN5074_RS18705 or ACIN5074_RS07295 or ACIN5074_RS05775 | -
LPLIPAL1G181: Lysophospholipase L1 (2-acylglycerophosphoglycerol, n-C18:1) | 1-Acyl-sn-glycero-3-phosphoglycerol (n-C18:1) + H2O -> Glycerophosphoglycerol + H+ + octadecenoate (n-C18:1) | cytosol | 3.1.1.5 | ACIN5074_RS05775 or ACIN5074_RS07295 or ACIN5074_RS18705 or ACIN5074_RS07090 | -
LPLIPAL2A120: Lysophospholipase L2 (2-acylglycerophosphotidate, n-C12:0) | 2-dodecanoyl-sn-glycerol 3-phosphate + H2O -> laurate + Glycerol 3-phosphate + 2 H+ | cytosol | 3.1.1.5 | ACIN5074_RS07090 or ACIN5074_RS18705 or ACIN5074_RS07295 or ACIN5074_RS05775 | -
LPLIPAL2A140: Lysophospholipase L2 (2-acylglycerophosphotidate, n-C14:0) | 2-tetradecanoyl-sn-glycerol 3-phosphate + H2O -> Glycerol 3-phosphate + 2 H+ + tetradecanoate (n-C14:0) | cytosol | 3.1.1.5 | ACIN5074_RS18705 or ACIN5074_RS07090 or ACIN5074_RS05775 or ACIN5074_RS07295 | -
LPLIPAL2A141: Lysophospholipase L2 (2-acylglycerophosphotidate, n-C14:1) | 2-tetradec-7-enoyl-sn-glycerol 3-phosphate + H2O -> Glycerol 3-phosphate + 2 H+ + tetradecenoate (n-C14:1) | cytosol | 3.1.1.5 | ACIN5074_RS18705 or ACIN5074_RS07090 or ACIN5074_RS05775 or ACIN5074_RS07295 | -
LPLIPAL2A160: Lysophospholipase L2 (2-acylglycerophosphotidate, n-C16:0) | 2-hexadecanoyl-sn-glycerol 3-phosphate + H2O -> Glycerol 3-phosphate + 2 H+ + Hexadecanoate (n-C16:0) | cytosol | 3.1.1.5 | ACIN5074_RS05775 or ACIN5074_RS07295 or ACIN5074_RS18705 or ACIN5074_RS07090 | -
LPLIPAL2A161: Lysophospholipase L2 (2-acylglycerophosphotidate, n-C16:1) | 2-hexadec-9-enoyl-sn-glycerol 3-phosphate + H2O -> Glycerol 3-phosphate + 2 H+ + Hexadecenoate (n-C16:1) | cytosol | 3.1.1.5 | ACIN5074_RS18705 or ACIN5074_RS07090 or ACIN5074_RS05775 or ACIN5074_RS07295 | -
LPLIPAL2A180: Lysophospholipase L2 (2-acylglycerophosphotidate, n-C18:0) | 2-octadecanoyl-sn-glycerol 3-phosphate + H2O -> Glycerol 3-phosphate + 2 H+ + octadecanoate (n-C18:0) | cytosol | 3.1.1.5 | ACIN5074_RS07090 or ACIN5074_RS18705 or ACIN5074_RS07295 or ACIN5074_RS05775 | -
LPLIPAL2A181: Lysophospholipase L2 (2-acylglycerophosphotidate, n-C18:1) | 2-octadec-11-enoyl-sn-glycerol 3-phosphate + H2O -> Glycerol 3-phosphate + 2 H+ + octadecenoate (n-C18:1) | cytosol | 3.1.1.5 | ACIN5074_RS07295 or ACIN5074_RS05775 or ACIN5074_RS07090 or ACIN5074_RS18705 | -
LPLIPAL2E120: Lysophospholipase L2 (2-acylglycerophosphoethanolamine, n-C12:0) | 2-Acyl-sn-glycero-3-phosphoethanolamine (n-C12:0) + H2O -> laurate + sn-Glycero-3-phosphoethanolamine + H+ | cytosol | 3.1.1.5 | ACIN5074_RS05775 or ACIN5074_RS07295 or ACIN5074_RS18705 or ACIN5074_RS07090 | -
LPLIPAL2E140: Lysophospholipase L2 (2-acylglycerophosphoethanolamine, n-C14:0) | 2-Acyl-sn-glycero-3-phosphoethanolamine (n-C14:0) + H2O -> sn-Glycero-3-phosphoethanolamine + H+ + tetradecanoate (n-C14:0) | cytosol | 3.1.1.5 | ACIN5074_RS05775 or ACIN5074_RS07295 or ACIN5074_RS18705 or ACIN5074_RS07090 | -
LPLIPAL2E141: Lysophospholipase L2 (2-acylglycerophosphoethanolamine, n-C14:1) | 2-Acyl-sn-glycero-3-phosphoethanolamine (n-C14:1) + H2O -> sn-Glycero-3-phosphoethanolamine + H+ + tetradecenoate (n-C14:1) | cytosol | 3.1.1.5 | ACIN5074_RS07295 or ACIN5074_RS05775 or ACIN5074_RS07090 or ACIN5074_RS18705 | -
LPLIPAL2E160: Lysophospholipase L2 (2-acylglycerophosphoethanolamine, n-C16:0) | 2-Acyl-sn-glycero-3-phosphoethanolamine (n-C16:0) + H2O -> sn-Glycero-3-phosphoethanolamine + H+ + Hexadecanoate (n-C16:0) | cytosol | 3.1.1.5 | ACIN5074_RS07295 or ACIN5074_RS05775 or ACIN5074_RS07090 or ACIN5074_RS18705 | -
LPLIPAL2E161: Lysophospholipase L2 (2-acylglycerophosphoethanolamine, n-C16:1) | 2-Acyl-sn-glycero-3-phosphoethanolamine (n-C16:1) + H2O -> sn-Glycero-3-phosphoethanolamine + H+ + Hexadecenoate (n-C16:1) | cytosol | 3.1.1.5 | ACIN5074_RS07090 or ACIN5074_RS18705 or ACIN5074_RS07295 or ACIN5074_RS05775 | -
LPLIPAL2E180: Lysophospholipase L2 (2-acylglycerophosphoethanolamine, n-C18:0) | 2-Acyl-sn-glycero-3-phosphoethanolamine (n-C18:0) + H2O -> sn-Glycero-3-phosphoethanolamine + H+ + octadecanoate (n-C18:0) | cytosol | 3.1.1.5 | ACIN5074_RS07090 or ACIN5074_RS18705 or ACIN5074_RS07295 or ACIN5074_RS05775 | -
LPLIPAL2E181: Lysophospholipase L2 (2-acylglycerophosphoethanolamine, n-C18:1) | 2-Acyl-sn-glycero-3-phosphoethanolamine (n-C18:1) + H2O -> sn-Glycero-3-phosphoethanolamine + H+ + octadecenoate (n-C18:1) | cytosol | 3.1.1.5 | ACIN5074_RS07090 or ACIN5074_RS18705 or ACIN5074_RS07295 or ACIN5074_RS05775 | -
LPLIPAL2G120: Lysophospholipase L2 (2-acylglycerophosphoglycerol, n-C12:0) | 2-Acyl-sn-glycero-3-phosphoglycerol (n-C12:0) + H2O -> laurate + Glycerophosphoglycerol + H+ | cytosol | 3.1.1.5 | ACIN5074_RS07090 or ACIN5074_RS18705 or ACIN5074_RS07295 or ACIN5074_RS05775 | -
LPLIPAL2G140: Lysophospholipase L2 (2-acylglycerophosphoglycerol, n-C14:0) | 2-Acyl-sn-glycero-3-phosphoglycerol (n-C14:0) + H2O -> Glycerophosphoglycerol + H+ + tetradecanoate (n-C14:0) | cytosol | 3.1.1.5 | ACIN5074_RS05775 or ACIN5074_RS07295 or ACIN5074_RS18705 or ACIN5074_RS07090 | -
LPLIPAL2G141: Lysophospholipase L2 (2-acylglycerophosphoglycerol, n-C14:1) | 2-Acyl-sn-glycero-3-phosphoglycerol (n-C14:1) + H2O -> Glycerophosphoglycerol + H+ + tetradecenoate (n-C14:1) | cytosol | 3.1.1.5 | ACIN5074_RS18705 or ACIN5074_RS07090 or ACIN5074_RS05775 or ACIN5074_RS07295 | -
LPLIPAL2G160: Lysophospholipase L2 (2-acylglycerophosphoglycerol, n-C16:0) | 2-Acyl-sn-glycero-3-phosphoglycerol (n-C16:0) + H2O -> Glycerophosphoglycerol + H+ + Hexadecanoate (n-C16:0) | cytosol | 3.1.1.5 | ACIN5074_RS18705 or ACIN5074_RS07090 or ACIN5074_RS05775 or ACIN5074_RS07295 | -
LPLIPAL2G161: Lysophospholipase L2 (2-acylglycerophosphoglycerol, n-C16:1) | 2-Acyl-sn-glycero-3-phosphoglycerol (n-C16:1) + H2O -> Glycerophosphoglycerol + H+ + Hexadecenoate (n-C16:1) | cytosol | 3.1.1.5 | ACIN5074_RS05775 or ACIN5074_RS07295 or ACIN5074_RS18705 or ACIN5074_RS07090 | -
LPLIPAL2G180: Lysophospholipase L2 (2-acylglycerophosphoglycerol, n-C18:0) | 2-Acyl-sn-glycero-3-phosphoglycerol (n-C18:0) + H2O -> Glycerophosphoglycerol + H+ + octadecanoate (n-C18:0) | cytosol | 3.1.1.5 | ACIN5074_RS18705 or ACIN5074_RS07090 or ACIN5074_RS05775 or ACIN5074_RS07295 | -
LPLIPAL2G181: Lysophospholipase L2 (2-acylglycerophosphoglycerol, n-C18:1) | 2-Acyl-sn-glycero-3-phosphoglycerol (n-C18:1) + H2O -> Glycerophosphoglycerol + H+ + octadecenoate (n-C18:1) | cytosol | 3.1.1.5 | ACIN5074_RS07090 or ACIN5074_RS18705 or ACIN5074_RS07295 or ACIN5074_RS05775 | -